# Metabolic pathways - Prevotella histicola (part 2 of 5)
KEGG pathway phis01100
Organism: Prevotella histicola (Prokaryotes > Bacteria > Bacteroidota > Prevotella)
Derived from the reference map by orthology, which does not show that the pathway is active here.
Only part of this genome's gene assignments is listed here.

Pyruvate oxidation, pyruvate => acetyl-CoA (module M00307, complete in this genome):
* Alternative to steps 1-3: Pyruvate <=> Acetyl-CoA. Pyruvate + CoA + NAD+ <=> Acetyl-CoA + CO2 + NADH + H+ (R00209, EC 1.2.1.104). Catalysed by dihydrolipoyl dehydrogenase: lpdA. Alternatively: 2 Reduced ferredoxin + Acetyl-CoA + CO2 + 2 H+ <=> 2 Oxidized ferredoxin + Pyruvate + CoA (R01196, EC 1.2.7.1, 1.2.7.11). Catalysed by 2-oxoglutarate/2-oxoacid ferredoxin oxidoreductase subunit alpha: J5A62_00280, J5A62_03170; 2-oxoglutarate/2-oxoacid ferredoxin oxidoreductase subunit beta: J5A62_00285, J5A62_03175; pyruvate-ferredoxin/flavodoxin oxidoreductase: nifJ (J5A62_10710). Alternatively: Pyruvate + CoA + Oxidized flavodoxin <=> Acetyl-CoA + CO2 + Reduced flavodoxin (R10866, EC 1.2.8.1). Catalysed by pyruvate-ferredoxin/flavodoxin oxidoreductase: nifJ.
(4) Enzyme N6-(dihydrolipoyl)lysine <=> Enzyme N6-(lipoyl)lysine. Reaction R07618 (lpdA), as in step 3 of module M00011.

dTDP-L-Rha biosynthesis, Glc-1P => dTDP-L-Rha (module M00793, complete in this genome):
(1) D-Glucose 1-phosphate <=> dTDP-glucose. dTTP + D-Glucose 1-phosphate <=> Diphosphate + dTDP-glucose (R02328, EC 2.7.7.24). Catalysed by glucose-1-phosphate thymidylyltransferase: rfbA (J5A62_04880).
(2) dTDP-glucose <=> dTDP-4-oxo-6-deoxy-D-glucose. dTDP-glucose <=> dTDP-4-oxo-6-deoxy-D-glucose + H2O (R06513, EC 4.2.1.46). Catalysed by dTDP-glucose 4,6-dehydratase: rfbB (J5A62_09905).
(3) dTDP-4-oxo-6-deoxy-D-glucose <=> dTDP-4-dehydro-beta-L-rhamnose (R06514, EC 5.1.3.13). Catalysed by dTDP-4-dehydrorhamnose 3,5-epimerase: rfbC (J5A62_10520).
(4) dTDP-4-dehydro-beta-L-rhamnose <=> dTDP-L-rhamnose. dTDP-L-rhamnose + NADP+ <=> dTDP-4-dehydro-beta-L-rhamnose + NADPH + H+ (R02777, EC 1.1.1.133). Catalysed by dTDP-4-dehydrorhamnose reductase: rfbD (J5A62_05200).

Serine biosynthesis, glycerate-3P => serine (module M00020, complete in this genome):
(1) 3-Phospho-D-glycerate <=> 3-Phosphonooxypyruvate. 3-Phospho-D-glycerate + NAD+ <=> 3-Phosphonooxypyruvate + NADH + H+ (R01513, EC 1.1.1.95). Catalysed by D-3-phosphoglycerate dehydrogenase / 2-oxoglutarate reductase: J5A62_04650.
(2) 3-Phosphonooxypyruvate <=> O-Phospho-L-serine. O-Phospho-L-serine + 2-Oxoglutarate <=> 3-Phosphonooxypyruvate + L-Glutamate (R04173, EC 2.6.1.52). Catalysed by phosphoserine aminotransferase: serC (J5A62_04655).
(3) O-Phospho-L-serine <=> L-Serine. O-Phospho-L-serine + H2O <=> L-Serine + Orthophosphate (R00582, EC 3.1.3.3). Catalysed by phosphoserine phosphatase: serB (J5A62_04930).

Phosphatidylethanolamine (PE) biosynthesis, PA => PS => PE (module M00093, complete in this genome):
(1) Phosphatidate <=> CDP-diacylglycerol. CTP + Phosphatidate <=> Diphosphate + CDP-diacylglycerol (R01799, EC 2.7.7.41). Catalysed by phosphatidate cytidylyltransferase: J5A62_01950.
(2) CDP-diacylglycerol <=> Phosphatidylserine. CDP-diacylglycerol + L-Serine <=> CMP + Phosphatidylserine (R01800, EC 2.7.8.8). Catalysed by CDP-diacylglycerol---serine O-phosphatidyltransferase: pssA (J5A62_06155).
(3) Phosphatidylserine <=> Phosphatidylethanolamine. Phosphatidylserine <=> Phosphatidylethanolamine + CO2 (R02055, EC 4.1.1.65). Catalysed by phosphatidylserine decarboxylase: J5A62_06150.

GDP-Man biosynthesis, Fru-6P => GDP-Man (module M01000, complete in this genome):
(1) D-Fructose 6-phosphate <=> D-Mannose 6-phosphate. D-Mannose 6-phosphate <=> D-Fructose 6-phosphate (R00772, EC 5.3.1.8). Catalysed by mannose-6-phosphate isomerase: J5A62_06230.
(2) D-Mannose 6-phosphate <=> D-Mannose 1-phosphate (R01818, EC 5.4.2.8). Catalysed by phosphomannomutase: glmM (J5A62_02885).
(3) D-Mannose 1-phosphate <=> GDP-mannose. GTP + D-Mannose 1-phosphate <=> Diphosphate + GDP-mannose (R00885, EC 2.7.7.13). Catalysed by mannose-1-phosphate guanylyltransferase: J5A62_00915, J5A62_04245.

Cysteine biosynthesis, serine => cysteine (module M00021, complete in this genome):
(1) L-Serine <=> O-Acetyl-L-serine. L-Serine + Acetyl-CoA <=> O-Acetyl-L-serine + CoA (R00586, EC 2.3.1.30). Catalysed by serine O-acetyltransferase: J5A62_09035.
(2) O-Acetyl-L-serine + Hydrogen sulfide <=> L-Cysteine. O-Acetyl-L-serine + Hydrogen sulfide <=> L-Cysteine + Acetate (R00897, EC 2.5.1.47). Catalysed by cysteine synthase: cysK (J5A62_01535).

Phosphate acetyltransferase-acetate kinase pathway, acetyl-CoA => acetate (module M00579, complete in this genome):
(1) Acetyl-CoA <=> Acetyl phosphate. Acetyl-CoA + Orthophosphate <=> CoA + Acetyl phosphate (R00230, EC 2.3.1.8). Catalysed by phosphate acetyltransferase: pta (J5A62_01155).
(2) Acetyl phosphate <=> Acetate. ATP + Acetate <=> ADP + Acetyl phosphate (R00315, EC 2.7.2.1). Catalysed by acetate kinase: J5A62_01150.

CAM (Crassulacean acid metabolism), light (module M00169, complete in this genome):
(1) (S)-Malate <=> Pyruvate + CO2. (S)-Malate + NADP+ <=> Pyruvate + CO2 + NADPH + H+ (R00216, EC 1.1.1.40). Catalysed by malate dehydrogenase (oxaloacetate-decarboxylating)(NADP+): J5A62_03695.
(2) Pyruvate <=> Phosphoenolpyruvate. ATP + Pyruvate + Orthophosphate <=> AMP + Phosphoenolpyruvate + Diphosphate (R00206, EC 2.7.9.1). Catalysed by pyruvate, orthophosphate dikinase: J5A62_10680.

Glycogen degradation, glycogen => glucose-6P (module M00855, complete in this genome):
(1) Starch <=> D-Glucose 1-phosphate. Starch + Orthophosphate <=> Amylose + D-Glucose 1-phosphate (R02111, EC 2.4.1.1). Catalysed by glycogen phosphorylase: glgP (J5A62_00535); 4-alpha-glucanotransferase: J5A62_07570; pullulanase: pulA (J5A62_07575).
(2) D-Glucose 1-phosphate <=> D-Glucose 6-phosphate (R08639, EC 5.4.2.2). Catalysed by phosphoglucomutase: J5A62_03970.

GDP-L-Fuc biosynthesis, GDP-Man => GDP-L-Fuc (module M01016, complete in this genome):
(1) GDP-mannose <=> GDP-4-dehydro-6-deoxy-D-mannose. GDP-mannose <=> GDP-4-dehydro-6-deoxy-D-mannose + H2O (R00888, EC 4.2.1.47). Catalysed by GDPmannose 4,6-dehydratase: gmd (J5A62_09475).
(2) GDP-4-dehydro-6-deoxy-D-mannose <=> GDP-L-fucose. GDP-L-fucose + NADP+ <=> GDP-4-dehydro-6-deoxy-D-mannose + NADPH + H+ (R05692, EC 1.1.1.271). Catalysed by GDP-L-fucose synthase: J5A62_09470.

Tetrahydrofolate biosynthesis, GTP => THF (module M00126, partly present):
(1) GTP <=> Formamidopyrimidine nucleoside triphosphate. GTP + H2O <=> Formamidopyrimidine nucleoside triphosphate (R00428, EC 3.5.4.16). Catalysed by GTP cyclohydrolase IA: folE (J5A62_06060).
(2) Formamidopyrimidine nucleoside triphosphate <=> 2,5-Diaminopyrimidine nucleoside triphosphate. Formamidopyrimidine nucleoside triphosphate + H2O <=> 2,5-Diaminopyrimidine nucleoside triphosphate + Formate (R05046, EC 3.5.4.16). Catalysed by GTP cyclohydrolase IA: folE.
(3) 2,5-Diaminopyrimidine nucleoside triphosphate <=> 2,5-Diamino-6-(5'-triphosphoryl-3',4'-trihydroxy-2'-oxopentyl)-amino-4-oxopyrimidine (R05048, EC 3.5.4.16). Catalysed by GTP cyclohydrolase IA: folE.
(4) 2,5-Diamino-6-(5'-triphosphoryl-3',4'-trihydroxy-2'-oxopentyl)-amino-4-oxopyrimidine <=> 7,8-Dihydroneopterin 3'-triphosphate. 7,8-Dihydroneopterin 3'-triphosphate + H2O <=> 2,5-Diamino-6-(5'-triphosphoryl-3',4'-trihydroxy-2'-oxopentyl)-amino-4-oxopyrimidine (R04639, EC 3.5.4.16). Catalysed by GTP cyclohydrolase IA: folE.
(5) 7,8-Dihydroneopterin 3'-triphosphate <=> Dihydroneopterin phosphate. Reaction R04638.
(6) Dihydroneopterin phosphate <=> 7,8-Dihydroneopterin. Reaction R04621.
(7) 7,8-Dihydroneopterin <=> 6-(Hydroxymethyl)-7,8-dihydropterin. 7,8-Dihydroneopterin <=> Glycolaldehyde + 6-(Hydroxymethyl)-7,8-dihydropterin (R03504, EC 4.1.2.25). Catalysed by 7,8-dihydroneopterin aldolase/epimerase/oxygenase: folB (J5A62_05845).
(8) 6-(Hydroxymethyl)-7,8-dihydropterin <=> 6-Hydroxymethyl-7,8-dihydropterin diphosphate. ATP + 6-(Hydroxymethyl)-7,8-dihydropterin <=> AMP + 6-Hydroxymethyl-7,8-dihydropterin diphosphate (R03503, EC 2.7.6.3). Catalysed by 2-amino-4-hydroxy-6-hydroxymethyldihydropteridine diphosphokinase: J5A62_05070, folK (J5A62_05975).
(9) From the product of step 7: 6-(Hydroxymethyl)-7,8-dihydropterin <=> Dihydropteroate. 6-(Hydroxymethyl)-7,8-dihydropterin + 4-Aminobenzoate <=> Dihydropteroate + H2O (R03066, EC 2.5.1.15). Catalysed by dihydropteroate synthase: folP (J5A62_01035).
(10) From the product of step 8: 6-Hydroxymethyl-7,8-dihydropterin diphosphate <=> Dihydropteroate. 6-Hydroxymethyl-7,8-dihydropterin diphosphate + 4-Aminobenzoate <=> Diphosphate + Dihydropteroate (R03067, EC 2.5.1.15). Catalysed by dihydropteroate synthase: folP.
(11) Dihydropteroate <=> Dihydrofolate. ATP + Dihydropteroate + L-Glutamate <=> ADP + Orthophosphate + Dihydrofolate (R02237, EC 6.3.2.12, 6.3.2.17). Catalysed by dihydrofolate synthase / folylpolyglutamate synthase: J5A62_05650.
(12) Dihydrofolate <=> Tetrahydrofolate. Tetrahydrofolate + NAD+ <=> Dihydrofolate + NADH + H+ (R00936, EC 1.5.1.3). Catalysed by dihydrofolate reductase: J5A62_10050. Alternatively: Tetrahydrofolate + NADP+ <=> Dihydrofolate + NADPH + H+ (R00939, EC 1.5.1.3). Catalysed by dihydrofolate reductase: J5A62_10050.

De novo purine biosynthesis, PRPP + glutamine => IMP (module M00048, partly present):
(1) 5-Phospho-alpha-D-ribose 1-diphosphate + L-Glutamine <=> 5-Phosphoribosylamine. 5-Phosphoribosylamine + Diphosphate + L-Glutamate <=> L-Glutamine + 5-Phospho-alpha-D-ribose 1-diphosphate + H2O (R01072, EC 2.4.2.14). Catalysed by amidophosphoribosyltransferase: J5A62_11795.
(2) 5-Phosphoribosylamine <=> 5'-Phosphoribosylglycinamide. ATP + 5-Phosphoribosylamine + Glycine <=> ADP + Orthophosphate + 5'-Phosphoribosylglycinamide (R04144, EC 6.3.4.13). Catalysed by phosphoribosylamine---glycine ligase: purD (J5A62_09020).
(3) 5'-Phosphoribosylglycinamide <=> 5'-Phosphoribosyl-N-formylglycinamide. Formate + ATP + 5'-Phosphoribosylglycinamide <=> ADP + Orthophosphate + 5'-Phosphoribosyl-N-formylglycinamide (R06974, EC 6.3.1.21). Catalysed by phosphoribosylglycinamide formyltransferase 2: purT (J5A62_09910).
(4) 5'-Phosphoribosyl-N-formylglycinamide <=> 2-(Formamido)-N1-(5'-phosphoribosyl)acetamidine. ATP + 5'-Phosphoribosyl-N-formylglycinamide + L-Glutamine + H2O <=> ADP + Orthophosphate + 2-(Formamido)-N1-(5'-phosphoribosyl)acetamidine + L-Glutamate (R04463, EC 6.3.5.3). Catalysed by phosphoribosylformylglycinamidine synthase: purL (J5A62_06970).
(5) 2-(Formamido)-N1-(5'-phosphoribosyl)acetamidine <=> Aminoimidazole ribotide. ATP + 2-(Formamido)-N1-(5'-phosphoribosyl)acetamidine <=> ADP + Orthophosphate + Aminoimidazole ribotide (R04208, EC 6.3.3.1). Catalysed by phosphoribosylformylglycinamidine cyclo-ligase: J5A62_04235.
(6) Aminoimidazole ribotide <=> 5-Carboxyamino-1-(5-phospho-D-ribosyl)imidazole. Reaction R07404.
(7) 5-Carboxyamino-1-(5-phospho-D-ribosyl)imidazole <=> 1-(5-Phospho-D-ribosyl)-5-amino-4-imidazolecarboxylate (R07405, EC 5.4.99.18). Catalysed by 5-(carboxyamino)imidazole ribonucleotide mutase: purE (J5A62_08295).
(8) 1-(5-Phospho-D-ribosyl)-5-amino-4-imidazolecarboxylate <=> 1-(5'-Phosphoribosyl)-5-amino-4-(N-succinocarboxamide)-imidazole. ATP + 1-(5-Phospho-D-ribosyl)-5-amino-4-imidazolecarboxylate + L-Aspartate <=> ADP + Orthophosphate + 1-(5'-Phosphoribosyl)-5-amino-4-(N-succinocarboxamide)-imidazole (R04591, EC 6.3.2.6). Catalysed by phosphoribosylaminoimidazole-succinocarboxamide synthase: J5A62_03850.
(9) 1-(5'-Phosphoribosyl)-5-amino-4-(N-succinocarboxamide)-imidazole <=> 1-(5'-Phosphoribosyl)-5-amino-4-imidazolecarboxamide. 1-(5'-Phosphoribosyl)-5-amino-4-(N-succinocarboxamide)-imidazole <=> Fumarate + 1-(5'-Phosphoribosyl)-5-amino-4-imidazolecarboxamide (R04559, EC 4.3.2.2). Catalysed by adenylosuccinate lyase: purB (J5A62_01435).
(10) 1-(5'-Phosphoribosyl)-5-amino-4-imidazolecarboxamide <=> 1-(5'-Phosphoribosyl)-5-formamido-4-imidazolecarboxamide. 10-Formyltetrahydrofolate + 1-(5'-Phosphoribosyl)-5-amino-4-imidazolecarboxamide <=> Tetrahydrofolate + 1-(5'-Phosphoribosyl)-5-formamido-4-imidazolecarboxamide (R04560, EC 2.1.2.3). Catalysed by phosphoribosylaminoimidazolecarboxamide formyltransferase / IMP cyclohydrolase: J5A62_06420.
(11) 1-(5'-Phosphoribosyl)-5-formamido-4-imidazolecarboxamide <=> IMP. IMP + H2O <=> 1-(5'-Phosphoribosyl)-5-formamido-4-imidazolecarboxamide (R01127, EC 3.5.4.10). Catalysed by phosphoribosylaminoimidazolecarboxamide formyltransferase / IMP cyclohydrolase: J5A62_06420.

KDO2-lipid A biosynthesis, Raetz pathway, LpxL-LpxM type (module M00060, partly present):
(1) UDP-N-acetyl-alpha-D-glucosamine <=> UDP-3-O-(3-hydroxytetradecanoyl)-N-acetylglucosamine. (3R)-3-Hydroxytetradecanoyl-[acyl-carrier protein] + UDP-N-acetyl-alpha-D-glucosamine <=> Acyl-carrier protein + UDP-3-O-(3-hydroxytetradecanoyl)-N-acetylglucosamine (R04567, EC 2.3.1.129). Catalysed by UDP-N-acetylglucosamine acyltransferase: lpxA (J5A62_10445).
(2) UDP-3-O-(3-hydroxytetradecanoyl)-N-acetylglucosamine <=> UDP-3-O-(3-hydroxytetradecanoyl)-D-glucosamine. UDP-3-O-(3-hydroxytetradecanoyl)-N-acetylglucosamine + H2O <=> UDP-3-O-(3-hydroxytetradecanoyl)-D-glucosamine + Acetate (R04587, EC 3.5.1.108). Catalysed by UDP-3-O-[3-hydroxymyristoyl] N-acetylglucosamine deacetylase / 3-hydroxyacyl-[acyl-carrier-protein] dehydratase: J5A62_10440.
(3) UDP-3-O-(3-hydroxytetradecanoyl)-D-glucosamine <=> UDP-2,3-bis(3-hydroxytetradecanoyl)glucosamine. UDP-3-O-(3-hydroxytetradecanoyl)-D-glucosamine + (3R)-3-Hydroxytetradecanoyl-[acyl-carrier protein] <=> UDP-2,3-bis(3-hydroxytetradecanoyl)glucosamine + Acyl-carrier protein (R04550, EC 2.3.1.191). Catalysed by UDP-3-O-[3-hydroxymyristoyl] glucosamine N-acyltransferase: lpxD (J5A62_10435).
(4) UDP-2,3-bis(3-hydroxytetradecanoyl)glucosamine <=> Lipid X. UDP-2,3-bis(3-hydroxytetradecanoyl)glucosamine + H2O <=> UMP + Lipid X (R04549, EC 3.6.1.54). Catalysed by UDP-2,3-diacylglucosamine hydrolase: J5A62_01145.
(5) UDP-2,3-bis(3-hydroxytetradecanoyl)glucosamine + Lipid X <=> Lipid A disaccharide. UDP-2,3-bis(3-hydroxytetradecanoyl)glucosamine + Lipid X <=> UDP + Lipid A disaccharide (R04606, EC 2.4.1.182). Catalysed by lipid-A-disaccharide synthase: lpxB (J5A62_01750).
(6) Lipid A disaccharide <=> 2,3,2'3'-Tetrakis(3-hydroxytetradecanoyl)-D-glucosaminyl-1,6-beta-D-glucosamine 1,4'-bisphosphate. ATP + Lipid A disaccharide <=> ADP + 2,3,2'3'-Tetrakis(3-hydroxytetradecanoyl)-D-glucosaminyl-1,6-beta-D-glucosamine 1,4'-bisphosphate (R04657, EC 2.7.1.130). Catalysed by tetraacyldisaccharide 4'-kinase: lpxK (J5A62_03360).
(7) 2,3,2'3'-Tetrakis(3-hydroxytetradecanoyl)-D-glucosaminyl-1,6-beta-D-glucosamine 1,4'-bisphosphate <=> 3-Deoxy-D-manno-octulosonyl-lipid IV(A). 2,3,2'3'-Tetrakis(3-hydroxytetradecanoyl)-D-glucosaminyl-1,6-beta-D-glucosamine 1,4'-bisphosphate + CMP-3-deoxy-D-manno-octulosonate <=> 3-Deoxy-D-manno-octulosonyl-lipid IV(A) + CMP (R04658, EC 2.4.99.12). Catalysed by 3-deoxy-D-manno-octulosonic-acid transferase: J5A62_06840.
(8) 3-Deoxy-D-manno-octulosonyl-lipid IV(A) <=> KDO2-lipid IVA. 3-Deoxy-D-manno-octulosonyl-lipid IV(A) + CMP-3-deoxy-D-manno-octulosonate <=> KDO2-lipid IVA + CMP (R05074, EC 2.4.99.13). Catalysed by 3-deoxy-D-manno-octulosonic-acid transferase: J5A62_06840.
(9) KDO2-lipid IVA <=> Lauroyl-KDO2-lipid IV(A). Dodecanoyl-[acyl-carrier protein] + KDO2-lipid IVA <=> Lauroyl-KDO2-lipid IV(A) + Acyl-carrier protein (R05146, EC 2.3.1.241). Catalysed by Kdo2-lipid IVA lauroyltransferase/acyltransferase: J5A62_00220.
(10) Lauroyl-KDO2-lipid IV(A) <=> KDO2-lipid A. Reaction R05075.

Glycolysis (Embden-Meyerhof pathway), glucose => pyruvate (module M00001, partly present):
(1) alpha-D-Glucose <=> alpha-D-Glucose 6-phosphate. ATP + alpha-D-Glucose <=> ADP + alpha-D-Glucose 6-phosphate (R01786, EC 2.7.1.2). Catalysed by glucokinase: J5A62_05185.
(2) alpha-D-Glucose 6-phosphate <=> D-Fructose 6-phosphate (R13199, EC 5.3.1.9). Catalysed by glucose-6-phosphate isomerase: J5A62_02025.
(3) D-Fructose 6-phosphate <=> D-Fructose 1,6-bisphosphate. ATP + D-Fructose 6-phosphate <=> ADP + D-Fructose 1,6-bisphosphate (R00756, EC 2.7.1.11). Catalysed by 6-phosphofructokinase 1: pfkA (J5A62_10295).
(4) D-Fructose 1,6-bisphosphate <=> Glycerone phosphate + D-Glyceraldehyde 3-phosphate (R01068, EC 4.1.2.13). Catalysed by fructose-bisphosphate aldolase, class II: J5A62_06455; fructose-bisphosphate aldolase, class I: J5A62_02470.
(5) Glycerone phosphate <=> D-Glyceraldehyde 3-phosphate. Reaction R01015.
(6) D-Glyceraldehyde 3-phosphate <=> 3-Phospho-D-glyceroyl phosphate. D-Glyceraldehyde 3-phosphate + Orthophosphate + NAD+ <=> 3-Phospho-D-glyceroyl phosphate + NADH + H+ (R01061, EC 1.2.1.12). Catalysed by glyceraldehyde 3-phosphate dehydrogenase (phosphorylating): gap (J5A62_03415).
(7) 3-Phospho-D-glyceroyl phosphate <=> 3-Phospho-D-glycerate. ATP + 3-Phospho-D-glycerate <=> ADP + 3-Phospho-D-glyceroyl phosphate (R01512, EC 2.7.2.3). Catalysed by phosphoglycerate kinase: J5A62_10195.
(8) 3-Phospho-D-glycerate <=> 2-Phospho-D-glycerate. 2-Phospho-D-glycerate <=> 3-Phospho-D-glycerate (R01518, EC 5.4.2.12). Catalysed by 2,3-bisphosphoglycerate-independent phosphoglycerate mutase: J5A62_07305; 2,3-bisphosphoglycerate-independent phosphoglycerate mutase: J5A62_03785.
(9) 2-Phospho-D-glycerate <=> Phosphoenolpyruvate. 2-Phospho-D-glycerate <=> Phosphoenolpyruvate + H2O (R00658, EC 4.2.1.11). Catalysed by enolase 1/2/3: eno (J5A62_09775).
(10) Phosphoenolpyruvate <=> Pyruvate. ATP + Pyruvate <=> ADP + Phosphoenolpyruvate (R00200, EC 2.7.1.40). Catalysed by pyruvate kinase: pyk (J5A62_05685).

Reductive pentose phosphate cycle (Calvin cycle) (module M00165, partly present):
(1) CO2 + D-Ribulose 1,5-bisphosphate <=> 3-Phospho-D-glycerate. Reaction R00024.
(2) 3-Phospho-D-glycerate <=> 3-Phospho-D-glyceroyl phosphate. Reaction R01512 (J5A62_10195), as in step 7 of module M00001.
(3) 3-Phospho-D-glyceroyl phosphate <=> D-Glyceraldehyde 3-phosphate. Reaction R01061 (gap), as in step 6 of module M00001.
(4) D-Glyceraldehyde 3-phosphate <=> Glycerone phosphate. Reaction R01015.
(5) D-Glyceraldehyde 3-phosphate + Glycerone phosphate <=> D-Fructose 1,6-bisphosphate. Reaction R01068 (J5A62_06455, J5A62_02470), as in step 4 of module M00001.
(6) D-Fructose 1,6-bisphosphate <=> D-Fructose 6-phosphate. D-Fructose 1,6-bisphosphate + H2O <=> D-Fructose 6-phosphate + Orthophosphate (R00762, EC 3.1.3.11). Catalysed by fructose-1,6-bisphosphatase III: J5A62_09480.
(7) D-Fructose 6-phosphate + D-Glyceraldehyde 3-phosphate <=> D-Erythrose 4-phosphate + D-Xylulose 5-phosphate (R01067, EC 2.2.1.1). Catalysed by transketolase: J5A62_05675.
(8) D-Erythrose 4-phosphate + Glycerone phosphate <=> Sedoheptulose 1,7-bisphosphate. Sedoheptulose 1,7-bisphosphate <=> Glycerone phosphate + D-Erythrose 4-phosphate (R01829, EC 4.1.2.13). Catalysed by fructose-bisphosphate aldolase, class II: J5A62_06455; fructose-bisphosphate aldolase, class I: J5A62_02470.
(9) From the product of step 7: D-Erythrose 4-phosphate + D-Fructose 6-phosphate <=> Sedoheptulose 7-phosphate + D-Glyceraldehyde 3-phosphate. Reaction R08575.
(10) From the product of step 8: Sedoheptulose 1,7-bisphosphate <=> Sedoheptulose 7-phosphate. Reaction R01845.
(11) Sedoheptulose 7-phosphate + D-Glyceraldehyde 3-phosphate <=> D-Ribose 5-phosphate + D-Xylulose 5-phosphate (R01641, EC 2.2.1.1). Catalysed by transketolase: J5A62_05675.
(12) D-Ribose 5-phosphate <=> D-Ribulose 5-phosphate (R01056, EC 5.3.1.6). Catalysed by ribose 5-phosphate isomerase B: rpiB (J5A62_05680).
(13) From the product of step 11: D-Xylulose 5-phosphate <=> D-Ribulose 5-phosphate. D-Ribulose 5-phosphate <=> D-Xylulose 5-phosphate (R01529, EC 5.1.3.1). Catalysed by ribulose-phosphate 3-epimerase: J5A62_05225.
(14) D-Ribulose 5-phosphate <=> D-Ribulose 1,5-bisphosphate. Reaction R01523.

Riboflavin biosynthesis, plants and bacteria, GTP => riboflavin/FMN/FAD (module M00125, partly present):
(1) GTP <=> 2,5-Diamino-6-(5-phospho-D-ribosylamino)pyrimidin-4(3H)-one. GTP + 4 H2O <=> Formate + 2,5-Diamino-6-(5-phospho-D-ribosylamino)pyrimidin-4(3H)-one + 2 Orthophosphate (R00425, EC 3.5.4.25). Catalysed by 3,4-dihydroxy 2-butanone 4-phosphate synthase / GTP cyclohydrolase II: J5A62_06315.
(2) 2,5-Diamino-6-(5-phospho-D-ribosylamino)pyrimidin-4(3H)-one <=> 5-Amino-6-(5'-phosphoribosylamino)uracil. 2,5-Diamino-6-(5-phospho-D-ribosylamino)pyrimidin-4(3H)-one + H2O <=> 5-Amino-6-(5'-phosphoribosylamino)uracil + Ammonia (R03459, EC 3.5.4.26). Catalysed by diaminohydroxyphosphoribosylaminopyrimidine deaminase / 5-amino-6-(5-phosphoribosylamino)uracil reductase: ribD (J5A62_00760).
(3) 5-Amino-6-(5'-phosphoribosylamino)uracil <=> 5-Amino-6-(5'-phospho-D-ribitylamino)uracil. 5-Amino-6-(5'-phospho-D-ribitylamino)uracil + NADP+ <=> 5-Amino-6-(5'-phosphoribosylamino)uracil + NADPH + H+ (R03458, EC 1.1.1.193). Catalysed by diaminohydroxyphosphoribosylaminopyrimidine deaminase / 5-amino-6-(5-phosphoribosylamino)uracil reductase: ribD.
(4) 5-Amino-6-(5'-phospho-D-ribitylamino)uracil <=> 5-Amino-6-(1-D-ribitylamino)uracil. Reaction R07280.
(5) New starting compound: D-Ribulose 5-phosphate <=> L-3,4-Dihydroxybutan-2-one 4-phosphate. D-Ribulose 5-phosphate <=> L-3,4-Dihydroxybutan-2-one 4-phosphate + Formate (R07281, EC 4.1.99.12). Catalysed by 3,4-dihydroxy 2-butanone 4-phosphate synthase / GTP cyclohydrolase II: J5A62_06315.
(6) 5-Amino-6-(1-D-ribitylamino)uracil + L-3,4-Dihydroxybutan-2-one 4-phosphate <=> 6,7-Dimethyl-8-(D-ribityl)lumazine. 5-Amino-6-(1-D-ribitylamino)uracil + L-3,4-Dihydroxybutan-2-one 4-phosphate <=> 6,7-Dimethyl-8-(D-ribityl)lumazine + 2 H2O + Orthophosphate (R04457, EC 2.5.1.78). Catalysed by 6,7-dimethyl-8-ribityllumazine synthase: J5A62_11500.
(7) 6,7-Dimethyl-8-(D-ribityl)lumazine <=> Riboflavin. 2 6,7-Dimethyl-8-(D-ribityl)lumazine <=> Riboflavin + 5-Amino-6-(1-D-ribitylamino)uracil (R00066, EC 2.5.1.9). Catalysed by riboflavin synthase: J5A62_03745.
(8) Riboflavin <=> FMN. ATP + Riboflavin <=> ADP + FMN (R00549, EC 2.7.1.26). Catalysed by riboflavin kinase / FMN adenylyltransferase: J5A62_02065.
(9) FMN <=> FAD. ATP + FMN <=> Diphosphate + FAD (R00161, EC 2.7.7.2). Catalysed by riboflavin kinase / FMN adenylyltransferase: J5A62_02065.

C5 isoprenoid biosynthesis, non-mevalonate pathway (module M00096, partly present):
(1) D-Glyceraldehyde 3-phosphate + Pyruvate <=> 1-Deoxy-D-xylulose 5-phosphate. Pyruvate + D-Glyceraldehyde 3-phosphate <=> 1-Deoxy-D-xylulose 5-phosphate + CO2 (R05636, EC 2.2.1.7). Catalysed by 1-deoxy-D-xylulose-5-phosphate synthase: J5A62_01500, J5A62_01735.
(2) 1-Deoxy-D-xylulose 5-phosphate <=> 2-C-Methyl-D-erythritol 4-phosphate. 2-C-Methyl-D-erythritol 4-phosphate + NADP+ <=> 1-Deoxy-D-xylulose 5-phosphate + NADPH + H+ (R05688, EC 1.1.1.267). Catalysed by 1-deoxy-D-xylulose-5-phosphate reductoisomerase: J5A62_07020.
(3) 2-C-Methyl-D-erythritol 4-phosphate <=> 4-(Cytidine 5'-diphospho)-2-C-methyl-D-erythritol. 2-C-Methyl-D-erythritol 4-phosphate + CTP <=> 4-(Cytidine 5'-diphospho)-2-C-methyl-D-erythritol + Diphosphate (R05633, EC 2.7.7.60). Catalysed by 2-C-methyl-D-erythritol 4-phosphate cytidylyltransferase: J5A62_07120, J5A62_07610.
(4) 4-(Cytidine 5'-diphospho)-2-C-methyl-D-erythritol <=> 2-Phospho-4-(cytidine 5'-diphospho)-2-C-methyl-D-erythritol. 4-(Cytidine 5'-diphospho)-2-C-methyl-D-erythritol + ATP <=> 2-Phospho-4-(cytidine 5'-diphospho)-2-C-methyl-D-erythritol + ADP (R05634, EC 2.7.1.148). Catalysed by 4-diphosphocytidyl-2-C-methyl-D-erythritol kinase: J5A62_03930.
(5) 2-Phospho-4-(cytidine 5'-diphospho)-2-C-methyl-D-erythritol <=> 2-C-Methyl-D-erythritol 2,4-cyclodiphosphate. 2-Phospho-4-(cytidine 5'-diphospho)-2-C-methyl-D-erythritol <=> 2-C-Methyl-D-erythritol 2,4-cyclodiphosphate + CMP (R05637, EC 4.6.1.12). Catalysed by 2-C-methyl-D-erythritol 2,4-cyclodiphosphate synthase: J5A62_07650.
(6) 2-C-Methyl-D-erythritol 2,4-cyclodiphosphate <=> 1-Hydroxy-2-methyl-2-butenyl 4-diphosphate. 2-C-Methyl-D-erythritol 2,4-cyclodiphosphate + 2 Reduced ferredoxin <=> 1-Hydroxy-2-methyl-2-butenyl 4-diphosphate + H2O + 2 Oxidized ferredoxin (R08689, EC 1.17.7.1). Catalysed by (E)-4-hydroxy-3-methylbut-2-enyl-diphosphate synthase: J5A62_08290. Alternatively: 1-Hydroxy-2-methyl-2-butenyl 4-diphosphate + H2O + Oxidized flavodoxin <=> 2-C-Methyl-D-erythritol 2,4-cyclodiphosphate + Reduced flavodoxin (R10859, EC 1.17.7.3). Catalysed by (E)-4-hydroxy-3-methylbut-2-enyl-diphosphate synthase: J5A62_08290.
(7) 1-Hydroxy-2-methyl-2-butenyl 4-diphosphate <=> Isopentenyl diphosphate. 1-Hydroxy-2-methyl-2-butenyl 4-diphosphate + 2 Reduced ferredoxin + 2 H+ <=> Isopentenyl diphosphate + 2 Oxidized ferredoxin + H2O (R05884, EC 1.17.7.4). Catalysed by 4-hydroxy-3-methylbut-2-en-1-yl diphosphate reductase: J5A62_05320.
(8) Isopentenyl diphosphate <=> Dimethylallyl diphosphate. Reaction R01123.

Pimeloyl-ACP biosynthesis, BioC-BioH pathway, malonyl-ACP => pimeloyl-ACP (module M00572, partly present):
(1) Malonyl-[acyl-carrier protein] <=> Malonyl-[acp] methyl ester. Reaction R09543.
(2) Malonyl-[acp] methyl ester <=> 3-Ketoglutaryl-[acp] methyl ester. Malonyl-[acp] methyl ester + Malonyl-[acyl-carrier protein] <=> 3-Ketoglutaryl-[acp] methyl ester + CO2 + Acyl-carrier protein (R10115, EC 2.3.1.179, 2.3.1.41). Catalysed by 3-oxoacyl-[acyl-carrier-protein] synthase I: J5A62_11580, J5A62_11590, J5A62_11635; 3-oxoacyl-[acyl-carrier-protein] synthase II: fabF.
(3) 3-Ketoglutaryl-[acp] methyl ester <=> 3-Hydroxyglutaryl-[acp] methyl ester. 3-Ketoglutaryl-[acp] methyl ester + NADPH + H+ <=> 3-Hydroxyglutaryl-[acp] methyl ester + NADP+ (R10116, EC 1.1.1.100). Catalysed by 3-oxoacyl-[acyl-carrier protein] reductase: fabG.
(4) 3-Hydroxyglutaryl-[acp] methyl ester <=> Enoylglutaryl-[acp] methyl ester. 3-Hydroxyglutaryl-[acp] methyl ester <=> Enoylglutaryl-[acp] methyl ester + H2O (R10117, EC 4.2.1.59). Catalysed by 3-hydroxyacyl-[acyl-carrier-protein] dehydratase: J5A62_11560.
(5) Enoylglutaryl-[acp] methyl ester <=> Glutaryl-[acp] methyl ester. Enoylglutaryl-[acp] methyl ester + NADPH + H+ <=> Glutaryl-[acp] methyl ester + NADP+ (R10118, EC 1.3.1.10). Catalysed by enoyl-[acyl-carrier protein] reductase I: J5A62_00865.
(6) Glutaryl-[acp] methyl ester <=> 3-Ketopimeloyl-[acp] methyl ester. Glutaryl-[acp] methyl ester + Malonyl-[acyl-carrier protein] <=> 3-Ketopimeloyl-[acp] methyl ester + CO2 + Acyl-carrier protein (R10119, EC 2.3.1.179, 2.3.1.41). Catalysed by 3-oxoacyl-[acyl-carrier-protein] synthase I: J5A62_11580, J5A62_11590, J5A62_11635; 3-oxoacyl-[acyl-carrier-protein] synthase II: fabF.
(7) 3-Ketopimeloyl-[acp] methyl ester <=> 3-Hydroxypimeloyl-[acp] methyl ester. 3-Ketopimeloyl-[acp] methyl ester + NADPH + H+ <=> 3-Hydroxypimeloyl-[acp] methyl ester + NADP+ (R10120, EC 1.1.1.100). Catalysed by 3-oxoacyl-[acyl-carrier protein] reductase: fabG.
(8) 3-Hydroxypimeloyl-[acp] methyl ester <=> Enoylpimeloyl-[acp] methyl ester. 3-Hydroxypimeloyl-[acp] methyl ester <=> Enoylpimeloyl-[acp] methyl ester + H2O (R10121, EC 4.2.1.59). Catalysed by 3-hydroxyacyl-[acyl-carrier-protein] dehydratase: J5A62_11560.
(9) Enoylpimeloyl-[acp] methyl ester <=> Pimeloyl-[acyl-carrier protein] methyl ester. Enoylpimeloyl-[acp] methyl ester + NADPH + H+ <=> Pimeloyl-[acyl-carrier protein] methyl ester + NADP+ (R10122, EC 1.3.1.10). Catalysed by enoyl-[acyl-carrier protein] reductase I: J5A62_00865.
(10) Pimeloyl-[acyl-carrier protein] methyl ester <=> Pimeloyl-[acyl-carrier protein]. Reaction R09725.

Methionine biosynthesis, aspartate => homoserine => methionine (module M00017, partly present):
(1) L-Aspartate <=> 4-Phospho-L-aspartate. Reaction R00480 (J5A62_09500, thrA), as in step 1 of module M00527.
(2) 4-Phospho-L-aspartate <=> L-Aspartate 4-semialdehyde. Reaction R02291 (J5A62_01355), as in step 2 of module M00527.
(3) L-Aspartate 4-semialdehyde <=> L-Homoserine. L-Homoserine + NAD+ <=> L-Aspartate 4-semialdehyde + NADH + H+ (R01773, EC 1.1.1.3). Catalysed by bifunctional aspartokinase / homoserine dehydrogenase 1: thrA. Alternatively: L-Homoserine + NADP+ <=> L-Aspartate 4-semialdehyde + NADPH + H+ (R01775, EC 1.1.1.3). Catalysed by bifunctional aspartokinase / homoserine dehydrogenase 1: thrA.
(4) L-Homoserine <=> O-Succinyl-L-homoserine. Succinyl-CoA + L-Homoserine <=> CoA + O-Succinyl-L-homoserine (R01777, EC 2.3.1.46). Catalysed by homoserine O-succinyltransferase/O-acetyltransferase: metA (J5A62_03605).
(5) O-Succinyl-L-homoserine <=> L-Cystathionine. Reaction R03260.
(6) From the product of step 3: L-Homoserine <=> O-Phospho-L-homoserine. Reaction R01771.
